Pathway: Lysine biosynthesis - Mycobacterium tuberculosis KZN 4207
KEGG pathway mtk00300
Organism: Mycobacterium tuberculosis KZN 4207 (Prokaryotes > Bacteria > Actinomycetota > Mycobacterium)
Projected from a reference pathway through KEGG orthologs, so not all of it need apply to this organism.
Class: Metabolism > Amino acid metabolism

[Lysine biosynthesis, succinyl-DAP pathway, aspartate => lysine (module M00016, complete in this genome)]
1) L-Aspartate => 4-Phospho-L-aspartate. ATP + L-Aspartate <=> ADP + 4-Phospho-L-aspartate (R00480, EC 2.7.2.4). Catalysed by aspartate kinase: TBSG_03777.
2) 4-Phospho-L-aspartate => L-Aspartate 4-semialdehyde. L-Aspartate 4-semialdehyde + Orthophosphate + NADP+ <=> 4-Phospho-L-aspartate + NADPH + H+ (R02291, EC 1.2.1.11). Catalysed by aspartate-semialdehyde dehydrogenase: TBSG_03776.
3) L-Aspartate 4-semialdehyde => (2S,4S)-4-Hydroxy-2,3,4,5-tetrahydrodipicolinate. L-Aspartate 4-semialdehyde + Pyruvate <=> (2S,4S)-4-Hydroxy-2,3,4,5-tetrahydrodipicolinate + H2O (R10147, EC 4.3.3.7). Catalysed by 4-hydroxy-tetrahydrodipicolinate synthase: TBSG_01232.
4) (2S,4S)-4-Hydroxy-2,3,4,5-tetrahydrodipicolinate => 2,3,4,5-Tetrahydrodipicolinate. 2,3,4,5-Tetrahydrodipicolinate + NAD+ + H2O <=> (2S,4S)-4-Hydroxy-2,3,4,5-tetrahydrodipicolinate + NADH + H+ (R04198, EC 1.17.1.8). Catalysed by 4-hydroxy-tetrahydrodipicolinate reductase: TBSG_01211. Alternatively: 2,3,4,5-Tetrahydrodipicolinate + NADP+ + H2O <=> (2S,4S)-4-Hydroxy-2,3,4,5-tetrahydrodipicolinate + NADPH + H+ (R04199, EC 1.17.1.8). Catalysed by 4-hydroxy-tetrahydrodipicolinate reductase: TBSG_01211.
5) 2,3,4,5-Tetrahydrodipicolinate => N-Succinyl-2-L-amino-6-oxoheptanedioate. Succinyl-CoA + 2,3,4,5-Tetrahydrodipicolinate + H2O <=> CoA + N-Succinyl-2-L-amino-6-oxoheptanedioate (R04365, EC 2.3.1.117). Catalysed by 2,3,4,5-tetrahydropyridine-2,6-dicarboxylate N-succinyltransferase: TBSG_02795.
6) N-Succinyl-2-L-amino-6-oxoheptanedioate <=> N-Succinyl-LL-2,6-diaminoheptanedioate. N-Succinyl-LL-2,6-diaminoheptanedioate + 2-Oxoglutarate <=> N-Succinyl-2-L-amino-6-oxoheptanedioate + L-Glutamate (R04475, EC 2.6.1.17). Catalysed by acetylornithine/N-succinyldiaminopimelate aminotransferase: TBSG_02350; N-succinyldiaminopimelate aminotransferase: TBSG_03152.
7) N-Succinyl-LL-2,6-diaminoheptanedioate => LL-2,6-Diaminoheptanedioate. N-Succinyl-LL-2,6-diaminoheptanedioate + H2O <=> Succinate + LL-2,6-Diaminoheptanedioate (R02734, EC 3.5.1.18). Catalysed by succinyl-diaminopimelate desuccinylase: TBSG_02794.
8) LL-2,6-Diaminoheptanedioate <=> meso-2,6-Diaminoheptanedioate (R02735, EC 5.1.1.7). Catalysed by diaminopimelate epimerase: TBSG_01260.
9) meso-2,6-Diaminoheptanedioate => L-Lysine. meso-2,6-Diaminoheptanedioate <=> L-Lysine + CO2 (R00451, EC 4.1.1.20). Catalysed by diaminopimelate decarboxylase: TBSG_02701.

[Further reactions]
meso-2,6-Diaminoheptanedioate => UDP-N-acetylmuramoyl-L-alanyl-gamma-D-glutamyl-meso-2,6-diaminopimelate. ATP + UDP-N-acetylmuramoyl-L-alanyl-D-glutamate + meso-2,6-Diaminoheptanedioate <=> ADP + Orthophosphate + UDP-N-acetylmuramoyl-L-alanyl-gamma-D-glutamyl-meso-2,6-diaminopimelate (R02788, EC 6.3.2.13). Catalysed by UDP-N-acetylmuramoyl-L-alanyl-D-glutamate--2,6-diaminopimelate ligase: TBSG_01834.
UDP-N-acetylmuramoyl-L-alanyl-gamma-D-glutamyl-meso-2,6-diaminopimelate => UDP-N-acetylmuramoyl-L-alanyl-D-glutamyl-6-carboxy-L-lysyl-D-alanyl-D-alanine. ATP + UDP-N-acetylmuramoyl-L-alanyl-gamma-D-glutamyl-meso-2,6-diaminopimelate + D-Alanyl-D-alanine <=> ADP + Orthophosphate + UDP-N-acetylmuramoyl-L-alanyl-D-glutamyl-6-carboxy-L-lysyl-D-alanyl-D-alanine (R04617, EC 6.3.2.10). Catalysed by UDP-N-acetylmuramoyl-tripeptide--D-alanyl-D-alanine ligase: TBSG_01835.
L-Homoserine <=> L-Aspartate 4-semialdehyde. L-Homoserine + NAD+ <=> L-Aspartate 4-semialdehyde + NADH + H+ (R01773, EC 1.1.1.3). Catalysed by homoserine dehydrogenase: TBSG_02700.
L-Homoserine <=> L-Aspartate 4-semialdehyde. L-Homoserine + NADP+ <=> L-Aspartate 4-semialdehyde + NADPH + H+ (R01775, EC 1.1.1.3). Catalysed by homoserine dehydrogenase: TBSG_02700.

[Compounds on the reference map, across all species]
Acetyl-CoA; 2-Oxoglutarate; L-Lysine; L-Aspartate; L-Homoserine; 2-Oxoadipate; L-Aspartate 4-semialdehyde; N6-(L-1,3-Dicarboxypropyl)-L-lysine; LL-2,6-Diaminoheptanedioate; meso-2,6-Diaminoheptanedioate; L-2-Aminoadipate; (R)-2-Hydroxybutane-1,2,4-tricarboxylate; 4-Phospho-L-aspartate; L-2-Amino-6-oxoheptanedioate; 2,3,4,5-Tetrahydrodipicolinate; (Z)-But-1-ene-1,2,4-tricarboxylate; L-2-Aminoadipate 6-semialdehyde; N6-Acetyl-LL-2,6-diaminoheptanedioate; N-Succinyl-LL-2,6-diaminoheptanedioate; N-Succinyl-2-L-amino-6-oxoheptanedioate; UDP-N-acetylmuramoyl-L-alanyl-gamma-D-glutamyl-meso-2,6-diaminopimelate; UDP-N-acetylmuramoyl-L-alanyl-D-glutamyl-6-carboxy-L-lysyl-D-alanyl-D-alanine; alpha-Aminoadipoyl-S-acyl enzyme; N-Acetyl-L-2-amino-6-oxopimelate; L-2-Aminoadipate adenylate; Homoisocitrate; L-Pyrrolysine; LysW-gamma-L-alpha-aminoadipate; LysW-gamma-L-alpha-aminoadipyl 6-phosphate; LysW-gamma-L-alpha-aminoadipate 6-semialdehyde; LysW-gamma-L-lysine; (2S,4S)-4-Hydroxy-2,3,4,5-tetrahydrodipicolinate; (2R,3R)-3-Methylornithine; (2R,3R)-3-Methylornithinyl-N6-lysine; (2R,3R)-3-Methylglutamyl-5-semialdehyde-N6-lysine

[Modules complete in this genome]
Lysine biosynthesis, succinyl-DAP pathway, aspartate => lysine (M00016)

[Related pathways]
Glycolysis / Gluconeogenesis; Citrate cycle (TCA cycle); Alanine, aspartate and glutamate metabolism; Glycine, serine and threonine metabolism; Lysine degradation; Peptidoglycan biosynthesis; Pyruvate metabolism
